Pathway: Phosphotransferase system (PTS) - Bacillus sp. BD59S
KEGG pathway babd02060
Organism: Bacillus sp. BD59S (Prokaryotes > Bacteria > Bacilli > Bacillus)
Projected from a reference pathway through KEGG orthologs, so not all of it need apply to this organism.
Only part of this genome's gene assignments is listed here.
Class: Environmental Information Processing > Membrane transport

[Interactions and regulation (reference wiring, genes placed by orthology)]
- pfkB is linked to beta-D-Fructose 1,6-bisphosphate (relation type not given).
- Arbutin/Salicin is linked to EKQ63_06495 [bglF] (relation type not given).
- EKQ63_06495 [bglF] is linked to Arbutin 6-phosphate/Salicin 6-phosphate (relation type not given).
- alpha,alpha-Trehalose is linked to treB (relation type not given).
- treB is linked to alpha,alpha'-Trehalose 6-phosphate (relation type not given).

[Genes]
- pfkB (EKQ63_19815): 1-phosphofructokinase [K00882; EC 2.7.1.56]
- EKQ63_06495: PTS beta-glucoside transporter subunit IIABC [K02757; EC 2.7.1.-]
- treB (EKQ63_04895): trehalose PTS system EIIBC or EIIBCA component [K02819; EC 2.7.1.201]
- ptsP (EKQ63_21495): phosphoenolpyruvate-protein phosphotransferase (PTS system enzyme I) [K08483; EC 2.7.3.9]
